L-cysteine biosynthesis III (from L-homocysteine) in Faecalibacterium taiwanense
Subsystem of faecalibacterium_taiwanense (brovolia/bacmodel), a genome-scale metabolic model of Faecalibacterium taiwanense. It holds 6 reactions and 3 genes.

- H2O + Cystathionine → NH3 + 2-Oxobutyrate + L-Cysteine in the cytosol. L-cystathionine cysteine-lyase (deaminating; 2-oxobutanoate-forming) (EC 4.4.1.1, 4.4.1.28), encoded by scaffold5_size311984_150 or scaffold6_size222276_46 or scaffold6_size222276_86.
- H2O + L-Cysteine → H+ + Pyruvate + NH3 + H2S in the cytosol. L-Cysteine hydrogen-sulfide-lyase (deaminating; pyruvate-forming) (EC 4.4.1.1, 4.4.1.28), encoded by scaffold5_size311984_150 or scaffold6_size222276_46 or scaffold6_size222276_86. KEGG R00782; MetaNetX MNXR96994.
- H2O + L-Cystine ⇌ Pyruvate + NH3 + Thiocysteine in the cytosol. L-Cystine L-Cysteine-lyase (deaminating) (EC 4.4.1.1, 4.4.1.28), encoded by scaffold5_size311984_150 or scaffold6_size222276_46 or scaffold6_size222276_86. KEGG R02408; MetaNetX MNXR96943.
- H2O + Selenomethionine ⇌ NH3 + 2-Oxobutyrate + Methaneselenol in the cytosol. Selenomethionine methanethiol-lyase (deaminating) (EC 4.4.1.1, 4.4.1.28), encoded by scaffold5_size311984_150 or scaffold6_size222276_46 or scaffold6_size222276_86. KEGG R04770; MetaNetX MNXR109104.
- H2O + Selenocystathionine ⇌ NH3 + 2-Oxobutyrate + Selenocysteine in the cytosol. Selenocystathionine Lysteine-lyase (deaminating) (EC 4.4.1.1, 4.4.1.28), encoded by scaffold5_size311984_150 or scaffold6_size222276_46 or scaffold6_size222276_86. KEGG R04930; MetaNetX MNXR104315.
- H2O + 2-Aminobut-2-enoate → NH3 + 2-Oxobutyrate in the cytosol. 2-Aminobut-2-enoate aminohydrolase (spontaneous) (EC 4.4.1.1, 4.4.1.28), encoded by scaffold5_size311984_150 or scaffold6_size222276_46 or scaffold6_size222276_86. KEGG R08637; MetaNetX MNXR112157.

Genes: scaffold5_size311984_150, scaffold6_size222276_46, scaffold6_size222276_86